Cardiolipin Biosynthesis CL(10:0/a-21:0/i-24:0/25:0) (SMP0180126)

Organism: Homo sapiens
Category: Metabolic

Description:
Cardiolipin (CL) is an important component of the inner mitochondrial membrane where it constitutes about 20% of the total lipid composition. It is essential for the optimal function of numerous enzymes that are involved in mitochondrial energy metabolism (Wikipedia). Cardiolipin biosynthesis occurs mainly in the mitochondria, but there also exists an alternative synthesis route for CDP-diacylglycerol that takes place in the endoplasmic reticulum. This second route may supplement this pathway. All membrane-localized enzymes are coloured dark green in the image. First, dihydroxyacetone phosphate (or glycerone phosphate) from glycolysis is used by the cytosolic enzyme glycerol-3-phosphate dehydrogenase [NAD(+)] to synthesize sn-glycerol 3-phosphate. Second, the mitochondrial outer membrane enzyme glycerol-3-phosphate acyltransferase esterifies an acyl-group to the sn-1 position of sn-glycerol 3-phosphate to form 1-acyl-sn-glycerol 3-phosphate (lysophosphatidic acid or LPA). Third, the enzyme 1-acyl-sn-glycerol-3-phosphate acyltransferase converts LPA into phosphatidic acid (PA or 1,2-diacyl-sn-glycerol 3-phosphate) by esterifying an acyl-group to the sn-2 position of the glycerol backbone. PA is then transferred to the inner mitochondrial membrane to continue cardiolipin synthesis. Fourth, magnesium-dependent phosphatidate cytidylyltransferase catalyzes the conversion of PA into CDP-diacylglycerol. Fifth, CDP-diacylglycerol--glycerol-3-phosphate 3-phosphatidyltransferase synthesizes phosphatidylglycerophosphate (PGP). Sixth, phosphatidylglycerophosphatase and protein-tyrosine phosphatase dephosphorylates PGP to form phosphatidylglycerol (PG). Last, cardiolipin synthase catalyzes the synthesis of cardiolipin by transferring a phosphatidyl group from a second CDP-diacylglycerol to PG. It requires a divalent metal cation cofactor.

Proteins:
Glycerol-3-phosphate dehydrogenase [NAD(+)], cytoplasmic (GPD1, P21695); 1-Acyl-sn-glycerol-3-phosphate acyltransferase epsilon (AGPAT5, Q9NUQ2); Phosphatidate cytidylyltransferase 2 (CDS2, O95674); CDP-diacylglycerol--glycerol-3-phosphate 3-phosphatidyltransferase, mitochondrial (PGS1, Q32NB8); Phosphatidylglycerophosphatase and protein-tyrosine phosphatase 1 (PTPMT1, Q8WUK0); Glycerol-3-phosphate acyltransferase

Genes in the diagram:
GPAM

Metabolites:
Anteisoheneicosanoyl-CoA; Coenzyme A; Cytidine monophosphate; Cytidine triphosphate; Decanoyl-CoA; Dihydroxyacetone phosphate; Glycerol 3-phosphate; Hydrogen Ion; LysoPA(10:0/0:0); NAD; NADH; PA(10:0/a-21:0); PG(16:0/16:0); Phosphate; Pyrophosphate; Water

Reactions among these elements:
1. Dihydroxyacetone phosphate + NADH => Glycerol 3-phosphate + NAD; catalyst: Glycerol-3-phosphate dehydrogenase [NAD(+)], cytoplasmic (GPD1)
2. Decanoyl-CoA + Glycerol 3-phosphate => Coenzyme A + LysoPA(10:0/0:0); catalyst: Glycerol-3-phosphate acyltransferase (GPAM), glycerol-3-phosphate acyltransferase
3. LysoPA(10:0/0:0) + Anteisoheneicosanoyl-CoA => Coenzyme A + PA(10:0/a-21:0); catalyst: 1-Acyl-sn-glycerol-3-phosphate acyltransferase epsilon

References:
PMID 16678169, PMID 21173190, PMID 22409430, PMID 16460752, PMID 24549054, PMID 7772607, PMID 14702039, PMID 17974005